Pentose and glucuronate interconversions - Yersinia pestis Shasta
KEGG pathway ypv00040
Organism: Yersinia pestis Shasta (Prokaryotes > Bacteria > Enterobacteria > Yersinia)
Derived from the reference map by orthology, which does not show that the pathway is active here.
Class: Metabolism > Carbohydrate metabolism

## Glucuronate degradation, glucuronate => pyruvate + glyceraldehyde-3P (module M00061, complete in this genome)
Step 1: D-Glucuronate <=> D-Fructuronate (R01482, EC 5.3.1.12). Catalysed by glucuronate isomerase: BZ15_2995.
Step 2: D-Fructuronate <=> D-Mannonate. D-Mannonate + NAD+ <=> D-Fructuronate + NADH + H+ (R02454, EC 1.1.1.57). Catalysed by fructuronate reductase: BZ15_2272.
Step 3: D-Mannonate <=> 2-Dehydro-3-deoxy-D-gluconate. D-Mannonate <=> 2-Dehydro-3-deoxy-D-gluconate + H2O (R05606, EC 4.2.1.8). Catalysed by mannonate dehydratase: uxuA (BZ15_2271).
Step 4: 2-Dehydro-3-deoxy-D-gluconate <=> 2-Dehydro-3-deoxy-6-phospho-D-gluconate. ATP + 2-Dehydro-3-deoxy-D-gluconate <=> ADP + 2-Dehydro-3-deoxy-6-phospho-D-gluconate (R01541, EC 2.7.1.45). Catalysed by 2-dehydro-3-deoxygluconokinase: BZ15_3715.
Step 5: 2-Dehydro-3-deoxy-6-phospho-D-gluconate <=> Pyruvate + D-Glyceraldehyde 3-phosphate. 2-Dehydro-3-deoxy-6-phospho-D-gluconate <=> D-Glyceraldehyde 3-phosphate + Pyruvate (R05605, EC 4.1.2.14). Catalysed by 2-dehydro-3-deoxyphosphogluconate aldolase / (4S)-4-hydroxy-2-oxoglutarate aldolase: eda (BZ15_1469).

## Galacturonate degradation, bacteria, galacturonate => pyruvate + glyceraldehyde-3P (module M00631, complete in this genome)
Step 1: D-Galacturonate <=> D-Tagaturonate (R01983, EC 5.3.1.12). Catalysed by glucuronate isomerase: BZ15_2995.
Step 2: D-Tagaturonate => D-Altronate. D-Altronate + NAD+ <=> D-Tagaturonate + NADH + H+ (R02555, EC 1.1.1.58). Catalysed by tagaturonate reductase: BZ15_2994.
Step 3: D-Altronate => 2-Dehydro-3-deoxy-D-gluconate. D-Altronate <=> 2-Dehydro-3-deoxy-D-gluconate + H2O (R01540, EC 4.2.1.7). Catalysed by altronate hydrolase: BZ15_2993.
Step 4: 2-Dehydro-3-deoxy-D-gluconate <=> 2-Dehydro-3-deoxy-6-phospho-D-gluconate. Reaction R01541 (BZ15_3715), as in step 4 of module M00061.
Step 5: 2-Dehydro-3-deoxy-6-phospho-D-gluconate <=> Pyruvate + D-Glyceraldehyde 3-phosphate. Reaction R05605 (eda), as in step 5 of module M00061.

## Further reactions
* UDP-glucose <=> UDP-glucuronate. UDP-glucose + H2O + 2 NAD+ <=> UDP-glucuronate + 2 NADH + 2 H+ (R00286, EC 1.1.1.22). Catalysed by UDPglucose 6-dehydrogenase: BZ15_1364.
* D-Xylulose <=> D-Xylulose 5-phosphate. ATP + D-Xylulose <=> ADP + D-Xylulose 5-phosphate (R01639, EC 2.7.1.17). Catalysed by xylulokinase: xylB (BZ15_2263), xylB (BZ15_3666).
* Pectin => Pectate. Pectin + n H2O <=> n Methanol + Pectate (R02362, EC 3.1.1.11). Catalysed by pectinesterase: pemA (BZ15_3149).
* D-Glucose 1-phosphate => UDP-glucose. UTP + D-Glucose 1-phosphate <=> Diphosphate + UDP-glucose (R00289, EC 2.7.7.9). Catalysed by UTP--glucose-1-phosphate uridylyltransferase: galU (BZ15_2012), galU (BZ15_2013).
* 3-Dehydro-L-gulonate => 3-Dehydro-L-gulonate 6-phosphate. 3-Dehydro-L-gulonate + ATP <=> 3-Dehydro-L-gulonate 6-phosphate + ADP (R07127, EC 2.7.1.53). Catalysed by L-xylulokinase: lyx (BZ15_189).
* L-Xylulose <=> L-Xylulose 5-phosphate. ATP + L-Xylulose <=> ADP + L-Xylulose 5-phosphate (R01901, EC 2.7.1.53). Catalysed by L-xylulokinase: lyx.
* L-Xylulose <=> L-Xylulose 1-phosphate. ATP + L-Xylulose <=> ADP + L-Xylulose 1-phosphate (R01902, EC 2.7.1.5). Catalysed by rhamnulokinase: rhaB (BZ15_3243).
* L-Xylulose 1-phosphate <=> Glycerone phosphate + Glycolaldehyde (R01785, EC 4.1.2.19). Catalysed by rhamnulose-1-phosphate aldolase: rhaD (BZ15_3245).
* D-Xylose <=> D-Xylulose (R01432, EC 5.3.1.5). Catalysed by xylose isomerase: xylA (BZ15_3667).
* D-Xylulose <=> D-Lyxose (R01898, EC 5.3.1.15). Catalysed by D-lyxose ketol-isomerase: BZ15_3743.
* Pectate => 4-(4-Deoxy-alpha-D-gluc-4-enuronosyl)-D-galacturonate. Pectate <=> 4-(4-Deoxy-alpha-D-gluc-4-enuronosyl)-D-galacturonate + Pectate (R02361, EC 4.2.2.2, 4.2.2.9). Catalysed by pectate lyase: pelY (BZ15_3710); pectate disaccharide-lyase: BZ15_1826.
* 4-(4-Deoxy-alpha-D-gluc-4-enuronosyl)-D-galacturonate => 5-Dehydro-4-deoxy-D-glucuronate. 4-(4-Deoxy-alpha-D-gluc-4-enuronosyl)-D-galacturonate <=> 2 5-Dehydro-4-deoxy-D-glucuronate (R04382, EC 4.2.2.6). Catalysed by oligogalacturonide lyase: ogl (BZ15_1836).
* 5-Dehydro-4-deoxy-D-glucuronate <=> (4S)-4,6-Dihydroxy-2,5-dioxohexanoate (R04383, EC 5.3.1.17). Catalysed by 4-deoxy-L-threo-5-hexosulose-uronate ketol-isomerase: kduI (BZ15_1824).
* Digalacturonate => 4-Deoxy-L-threo-hex-4-enopyranuronate. Digalacturonate <=> 4-Deoxy-L-threo-hex-4-enopyranuronate + D-Galacturonate (R13198, EC 4.2.2.6). Catalysed by oligogalacturonide lyase: ogl.
* 4-Deoxy-L-threo-hex-4-enopyranuronate <=> 5-Dehydro-4-deoxy-D-glucuronate (R13196, EC 4.2.99.25). Catalysed by unsaturated pyranuronate lyase: BZ15_1823.
* 2-Dehydro-3-deoxy-D-gluconate <=> (4S)-4,6-Dihydroxy-2,5-dioxohexanoate. 2-Dehydro-3-deoxy-D-gluconate + NAD+ <=> (4S)-4,6-Dihydroxy-2,5-dioxohexanoate + NADH + H+ (R01542, EC 1.1.1.127). Catalysed by 2-dehydro-3-deoxy-D-gluconate 5-dehydrogenase: kduD (BZ15_1825), kduD (BZ15_2737).
* D-Ribulose 5-phosphate <=> D-Xylulose 5-phosphate (R01529, EC 5.1.3.1). Catalysed by ribulose-phosphate 3-epimerase: rpe (BZ15_3413).
* D-Ribulose <=> D-Ribulose 5-phosphate. ATP + D-Ribulose <=> ADP + D-Ribulose 5-phosphate (R01526, EC 2.7.1.16, 2.7.1.47). Catalysed by L-ribulokinase: araB (BZ15_1287); D-ribulokinase: fGGY (BZ15_4081).
* L-Arabinose <=> L-Ribulose (R01761, EC 5.3.1.4). Catalysed by L-arabinose isomerase: BZ15_1288.
* L-Ribulose <=> L-Ribulose 5-phosphate. ATP + L-Ribulose <=> ADP + L-Ribulose 5-phosphate (R02439, EC 2.7.1.16). Catalysed by L-ribulokinase: araB.
* L-Ribulose 5-phosphate <=> L-Xylulose 5-phosphate (R03244, EC 5.1.3.22). Catalysed by L-ribulose-5-phosphate 3-epimerase: BZ15_190.
* L-Ribulose 5-phosphate <=> D-Xylulose 5-phosphate (R05850, EC 5.1.3.4). Catalysed by L-ribulose-5-phosphate 4-epimerase: araD (BZ15_1310), araD (BZ15_197).
* D-Arabitol <=> D-Xylulose. D-Arabitol + NAD+ <=> D-Xylulose + NADH + H+ (R05604, EC 1.1.1.11). Catalysed by D-arabinitol 4-dehydrogenase: BZ15_1203.

## Modules complete in this genome
* Glucuronate degradation, glucuronate => pyruvate + glyceraldehyde-3P (M00061)
* Galacturonate degradation, bacteria, galacturonate => pyruvate + glyceraldehyde-3P (M00631)
